Benzoate degradation - Sphingobium fuliginis ATCC 27551
KEGG pathway sufl00362
Organism: Sphingobium fuliginis ATCC 27551 (Prokaryotes > Bacteria > Alphaproteobacteria > Sphingobium)
The steps and any description are KEGG's general ones. This genome's genes are matched to them by orthology.
Only part of this genome's gene assignments is listed here.
Class: Metabolism > Xenobiotics biodegradation and metabolism

## Catechol ortho-cleavage, catechol => 3-oxoadipate (module M00568, partly present)
1. Catechol => cis,cis-Muconate. Reaction R00817.
2. cis,cis-Muconate <=> (S)-5-Oxo-2,5-dihydrofuran-2-acetate. Reaction R06989.
3. (S)-5-Oxo-2,5-dihydrofuran-2-acetate <=> 2-Oxo-2,3-dihydrofuran-5-acetate (R06990, EC 5.3.3.4). Catalysed by muconolactone D-isomerase: catC (FIL70_20055).
4. 2-Oxo-2,3-dihydrofuran-5-acetate => 3-Oxoadipate. 2-Oxo-2,3-dihydrofuran-5-acetate + H2O <=> 3-Oxoadipate (R02991, EC 3.1.1.24). Catalysed by 3-oxoadipate enol-lactonase: pcaD (FIL70_20080).

## Further reactions
2-Hydroxycyclohexane-1-carbonyl-CoA => 2-Oxocyclohexane-1-carbonyl-CoA. 2-Hydroxycyclohexane-1-carbonyl-CoA + NAD+ <=> 2-Oxocyclohexane-1-carbonyl-CoA + NADH + H+ (R05582, EC 1.1.1.-). Catalysed by 2-hydroxycyclohexanecarboxyl-CoA dehydrogenase: FIL70_14535.
Cyclohexane-1-carboxylate => trans-4-Hydroxycyclohexanecarboxylate. Cyclohexane-1-carboxylate + 2 Reduced ferredoxin + Oxygen + 2 H+ <=> trans-4-Hydroxycyclohexanecarboxylate + 2 Oxidized ferredoxin + H2O (R13327, EC 1.14.15.40). Catalysed by 3-phenylpropionate/trans-cinnamate dioxygenase ferredoxin reductase component: FIL70_19990.
2-Hydroxy-2,4-pentadienoate => 4-Hydroxy-2-oxopentanoate. 2-Hydroxy-2,4-pentadienoate + H2O <=> 4-Hydroxy-2-oxopentanoate (R02601, EC 4.2.1.80). Catalysed by 2-oxopent-4-enoate/cis-2-oxohex-4-enoate hydratase: FIL70_19005.
4-Hydroxy-2-oxopentanoate => Acetaldehyde + Pyruvate. Acetaldehyde + Pyruvate <=> 4-Hydroxy-2-oxopentanoate (R00750, EC 4.1.3.39). Catalysed by 4-hydroxy 2-oxovalerate aldolase: dmpG (FIL70_18670).
Acetaldehyde <=> Acetyl-CoA. Acetaldehyde + CoA + NAD+ <=> Acetyl-CoA + NADH + H+ (R00228, EC 1.2.1.10). Catalysed by acetaldehyde/propanal dehydrogenase: FIL70_18990.
2-Hydroxymuconate <=> gamma-Oxalocrotonate (R03966, EC 5.3.2.6). Catalysed by 4-oxalocrotonate tautomerase: FIL70_18995.
3-Oxoadipyl-CoA => Succinyl-CoA + Acetyl-CoA. Succinyl-CoA + Acetyl-CoA <=> CoA + 3-Oxoadipyl-CoA (R00829, EC 2.3.1.174). Catalysed by 3-oxoadipyl-CoA thiolase: pcaF (FIL70_20075).
2-Carboxy-2,5-dihydro-5-oxofuran-2-acetate <=> 2-Oxo-2,3-dihydrofuran-5-acetate. 2-Carboxy-2,5-dihydro-5-oxofuran-2-acetate <=> 2-Oxo-2,3-dihydrofuran-5-acetate + CO2 (R03470, EC 4.1.1.44). Catalysed by 4-carboxymuconolactone decarboxylase: FIL70_06980, FIL70_14500, FIL70_21445, FIL70_21510, FIL70_21695, FIL70_22015.
Acetoacetyl-CoA => Acetyl-CoA. 2 Acetyl-CoA <=> CoA + Acetoacetyl-CoA (R00238, EC 2.3.1.9). Catalysed by acetyl-CoA C-acetyltransferase: FIL70_06770, FIL70_07730, FIL70_08835, FIL70_09155, FIL70_11505, FIL70_12050, FIL70_12110, FIL70_19660, FIL70_21820, FIL70_22805.
